Brachypodium_distachyon_SEED_model (dengxiao01/model_contorl): Transport
Organism: Brachypodium distachyon
248 reactions and 53 genes.
The model file names no subsystems; reactions are grouped by the subsystem or pathway that their identifiers have in BiGG, VMH, KEGG or MetaCyc, so a group may be only a fragment of its pathway.

1. Potassium uptake (rxn05206_c0), EC 1.A.1.-.-
   K+ [extracellular_0] <-> K+ [cytosol_0]
   Genes: unknown gene

2. Glycine transporter (rxn05218_d0)
   Glycine [stroma_0] <-> Glycine [cytosol_0]
   Genes: unknown gene

3. Glycine transporter (rxn05218_m0)
   Glycine [mitochondria_0] <-> Glycine [cytosol_0]
   Genes: unknown gene

4. Glycine transporter (rxn05218_x0)
   Glycine [peroxisome_0] <-> Glycine [cytosol_0]
   Genes: unknown gene

5. Asparagine uptake (rxn05220_d0)
   L-Asparagine [stroma_0] <-> L-Asparagine [cytosol_0]
   Genes: unknown gene

6. Asparagine uptake (rxn05220_m0)
   L-Asparagine [mitochondria_0] <-> L-Asparagine [cytosol_0]
   Genes: unknown gene

7. Asparagine uptake (rxn05220_x0)
   L-Asparagine [peroxisome_0] <-> L-Asparagine [cytosol_0]
   Genes: unknown gene

8. tryptophan uptake (rxn05222_d0)
   L-Tryptophan [stroma_0] <-> L-Tryptophan [cytosol_0]
   Genes: unknown gene

9. tryptophan uptake (rxn05222_m0)
   L-Tryptophan [mitochondria_0] <-> L-Tryptophan [cytosol_0]
   Genes: unknown gene

10. tryptophan uptake (rxn05222_x0)
   L-Tryptophan [peroxisome_0] <-> L-Tryptophan [cytosol_0]
   Genes: unknown gene

11. Riboflavin permease (rxn05224_d0)
   Riboflavin [stroma_0] <-> Riboflavin [cytosol_0]
   Genes: unknown gene

12. Riboflavin permease (rxn05224_m0)
   Riboflavin [mitochondria_0] <-> Riboflavin [cytosol_0]
   Genes: unknown gene

13. sulfate permease (rxn05238_c0)
   Sulfate [extracellular_0] <-> Sulfate [cytosol_0]
   Genes: unknown gene

14. sulfate permease (rxn05238_d0)
   Sulfate [stroma_0] <-> Sulfate [cytosol_0]
   Genes: unknown gene

15. sulfate permease (rxn05238_v0)
   Sulfate [vacuole_0] <-> Sulfate [cytosol_0]
   Genes: unknown gene

16. Branched chain amino acid:H+ symporter (Valine) (rxn05245_d0)
   L-Valine [stroma_0] <-> L-Valine [cytosol_0]
   Genes: unknown gene

17. Branched chain amino acid:H+ symporter (Valine) (rxn05245_m0)
   L-Valine [mitochondria_0] <-> L-Valine [cytosol_0]
   Genes: unknown gene

18. Branched chain amino acid:H+ symporter (Valine) (rxn05245_x0)
   L-Valine [peroxisome_0] <-> L-Valine [cytosol_0]
   Genes: unknown gene

19. H2Ot5 (rxn05319_c0)
   H2O [extracellular_0] <-> H2O [cytosol_0]
   Genes: unknown gene

20. H2Ot5 (rxn05319_d0)
   H2O [stroma_0] <-> H2O [cytosol_0]
   Genes: unknown gene

21. H2Ot5 (rxn05319_m0)
   H2O [mitochondria_0] <-> H2O [cytosol_0]
   Genes: unknown gene

22. H2Ot5 (rxn05319_v0)
   H2O [vacuole_0] <-> H2O [cytosol_0]
   Genes: unknown gene

23. H2Ot5 (rxn05319_x0)
   H2O [peroxisome_0] <-> H2O [cytosol_0]
   Genes: unknown gene

24. CO2 transporter via diffusion (rxn05467_c0)
   CO2 [extracellular_0] <-> CO2 [cytosol_0]
   Genes: unknown gene

25. CO2 transporter via diffusion d0 (rxn05467_d0)
   CO2 [stroma_0] <-> CO2 [cytosol_0]
   Genes: unknown gene

26. CO2 transporter via diffusion m0 (rxn05467_m0)
   CO2 [mitochondria_0] <-> CO2 [cytosol_0]
   Genes: unknown gene

27. O2 transport via diffusion (rxn05468_c0)
   O2 [extracellular_0] <-> O2 [cytosol_0]
   Genes: unknown gene

28. O2 transport via diffusion (rxn05468_d0)
   O2 [stroma_0] <-> O2 [cytosol_0]
   Genes: unknown gene

29. O2 transport via diffusion (rxn05468_m0)
   O2 [mitochondria_0] <-> O2 [cytosol_0]
   Genes: unknown gene

30. O2 transport via diffusion (rxn05468_x0)
   O2 [peroxisome_0] <-> O2 [cytosol_0]
   Genes: unknown gene

31. Urea transport via facilitate diffusion (rxn05667_c0)
   Urea [extracellular_0] <-> Urea [cytosol_0]
   Genes: unknown gene

32. Urea transport via facilitate diffusion (rxn05667_d0)
   Urea [stroma_0] <-> Urea [cytosol_0]
   Genes: unknown gene

33. Urea transport via facilitate diffusion (rxn05667_m0)
   Urea [mitochondria_0] <-> Urea [cytosol_0]
   Genes: unknown gene

34. L-arginine transport via diffusion (extracellular to periplasm) (rxn08155_d0)
   L-Arginine [stroma_0] <-> L-Arginine [cytosol_0]
   Genes: unknown gene

35. L-arginine transport via diffusion (extracellular to periplasm) (rxn08155_m0)
   L-Arginine [mitochondria_0] <-> L-Arginine [cytosol_0]
   Genes: unknown gene

36. L-arginine transport via diffusion (extracellular to periplasm) (rxn08155_x0)
   L-Arginine [peroxisome_0] <-> L-Arginine [cytosol_0]
   Genes: unknown gene

37. Chlorideproton antiport (rxn08233_c0)
   H+ [extracellular_0] + 2 Cl- [cytosol_0] <-> H+ [cytosol_0] + 2 Cl- [extracellular_0]
   Genes: unknown gene

38. CMP transport via diffusion (extracellular to periplasm) (rxn08236_d0)
   CMP [stroma_0] <-> CMP [cytosol_0]
   Genes: unknown gene

39. CMP transport via diffusion (extracellular to periplasm) (rxn08236_m0)
   CMP [mitochondria_0] <-> CMP [cytosol_0]
   Genes: unknown gene

40. CMP transport via diffusion (extracellular to periplasm) (rxn08236_v0)
   CMP [vacuole_0] <-> CMP [cytosol_0]
   Genes: unknown gene

41. L-cysteine transport via diffusion (extracellular to periplasm) (rxn08284_d0)
   L-Cysteine [stroma_0] <-> L-Cysteine [cytosol_0]
   Genes: unknown gene

42. L-cysteine transport via diffusion (extracellular to periplasm) (rxn08284_m0)
   L-Cysteine [mitochondria_0] <-> L-Cysteine [cytosol_0]
   Genes: unknown gene

43. formate transport via diffusion (extracellular to periplasm) (rxn08525_d0)
   Formate [stroma_0] <-> Formate [cytosol_0]
   Genes: unknown gene

44. formate transport via diffusion (extracellular to periplasm) (rxn08525_m0)
   Formate [mitochondria_0] <-> Formate [cytosol_0]
   Genes: unknown gene

45. formate transport via diffusion (extracellular to periplasm) (rxn08525_v0)
   Formate [vacuole_0] <-> Formate [cytosol_0]
   Genes: unknown gene

46. formate transport via diffusion (extracellular to periplasm) (rxn08525_x0)
   Formate [peroxisome_0] <-> Formate [cytosol_0]
   Genes: unknown gene

47. L-glutamate transport via diffusion (extracellular to periplasm) (rxn08633_d0)
   L-Glutamate [stroma_0] <-> L-Glutamate [cytosol_0]
   Genes: unknown gene

48. L-glutamate transport via diffusion (extracellular to periplasm) (rxn08633_m0)
   L-Glutamate [mitochondria_0] <-> L-Glutamate [cytosol_0]
   Genes: unknown gene

49. L-glutamate transport via diffusion (extracellular to periplasm) (rxn08633_x0)
   L-Glutamate [peroxisome_0] <-> L-Glutamate [cytosol_0]
   Genes: unknown gene

50. GTP transport via diffusion (extracellular to periplasm) (rxn08680_d0)
   GTP [stroma_0] <-> GTP [cytosol_0]
   Genes: unknown gene

51. GTP transport via diffusion (extracellular to periplasm) (rxn08680_m0)
   GTP [mitochondria_0] <-> GTP [cytosol_0]
   Genes: unknown gene

52. GTP transport via diffusion (extracellular to periplasm) (rxn08680_v0)
   GTP [vacuole_0] <-> GTP [cytosol_0]
   Genes: unknown gene

53. h2s transport (periplasm) (rxn08689_d0)
   H2S [stroma_0] <-> H2S [cytosol_0]
   Genes: unknown gene

54. h2s transport (periplasm) (rxn08689_m0)
   H2S [mitochondria_0] <-> H2S [cytosol_0]
   Genes: unknown gene

55. Hexadecanoate transport via facilitated irreversible diffusion (extracellular to periplasm) (rxn08704_d0)
   Palmitate [stroma_0] <-> Palmitate [cytosol_0]
   Genes: unknown gene

56. L-histidine transport via diffusion (extracellular to periplasm) (rxn08721_d0)
   L-Histidine [stroma_0] <-> L-Histidine [cytosol_0]
   Genes: unknown gene

57. L-histidine transport via diffusion (extracellular to periplasm) (rxn08721_m0)
   L-Histidine [mitochondria_0] <-> L-Histidine [cytosol_0]
   Genes: unknown gene

58. L-histidine transport via diffusion (extracellular to periplasm) (rxn08721_x0)
   L-Histidine [peroxisome_0] <-> L-Histidine [cytosol_0]
   Genes: unknown gene

59. proton transport via diffusion (extracellular to periplasm) (rxn08730_c0)
   H+ [extracellular_0] <-> H+ [cytosol_0]
   Genes: unknown gene

60. proton transport via diffusion (extracellular to periplasm) (rxn08730_d0)
   H+ [stroma_0] <-> H+ [cytosol_0]
   Genes: unknown gene

61. proton transport via diffusion (extracellular to periplasm) (rxn08730_m0)
   H+ [mitochondria_0] <-> H+ [cytosol_0]
   Genes: unknown gene

62. proton transport via diffusion (extracellular to periplasm) (rxn08730_v0)
   H+ [vacuole_0] <-> H+ [cytosol_0]
   Genes: unknown gene

63. L-isoleucine transport via diffusion (extracellular to periplasm) (rxn08747_d0)
   L-Isoleucine [stroma_0] <-> L-Isoleucine [cytosol_0]
   Genes: unknown gene

64. L-isoleucine transport via diffusion (extracellular to periplasm) (rxn08747_m0)
   L-Isoleucine [mitochondria_0] <-> L-Isoleucine [cytosol_0]
   Genes: unknown gene

65. L-isoleucine transport via diffusion (extracellular to periplasm) (rxn08747_x0)
   L-Isoleucine [peroxisome_0] <-> L-Isoleucine [cytosol_0]
   Genes: unknown gene

66. IMP transport via diffusion (extracellular to periplasm) (rxn08749_d0)
   IMP [stroma_0] <-> IMP [cytosol_0]
   Genes: unknown gene

67. L-leucine transport via diffusion (extracellular to periplasm) (rxn08786_d0)
   L-Leucine [stroma_0] <-> L-Leucine [cytosol_0]
   Genes: unknown gene

68. L-leucine transport via diffusion (extracellular to periplasm) (rxn08786_m0)
   L-Leucine [mitochondria_0] <-> L-Leucine [cytosol_0]
   Genes: unknown gene

69. L-leucine transport via diffusion (extracellular to periplasm) (rxn08786_x0)
   L-Leucine [peroxisome_0] <-> L-Leucine [cytosol_0]
   Genes: unknown gene

70. L-lysine transport via diffusion (extracellular to periplasm) (rxn08856_d0)
   L-Lysine [stroma_0] <-> L-Lysine [cytosol_0]
   Genes: unknown gene

71. L-lysine transport via diffusion (extracellular to periplasm) (rxn08856_m0)
   L-Lysine [mitochondria_0] <-> L-Lysine [cytosol_0]
   Genes: unknown gene

72. L-lysine transport via diffusion (extracellular to periplasm) (rxn08856_x0)
   L-Lysine [peroxisome_0] <-> L-Lysine [cytosol_0]
   Genes: unknown gene

73. L-methionine transport via diffusion (extracellular to periplasm) (rxn08920_d0)
   L-Methionine [stroma_0] <-> L-Methionine [cytosol_0]
   Genes: unknown gene

74. L-methionine transport via diffusion (extracellular to periplasm) (rxn08920_m0)
   L-Methionine [mitochondria_0] <-> L-Methionine [cytosol_0]
   Genes: unknown gene

75. L-methionine transport via diffusion (extracellular to periplasm) (rxn08920_x0)
   L-Methionine [peroxisome_0] <-> L-Methionine [cytosol_0]
   Genes: unknown gene

76. nitrite transport via diffusion (extracellular to periplasm) (rxn08999_c0)
   Nitrite [extracellular_0] <-> Nitrite [cytosol_0]
   Genes: unknown gene

77. nitrite transport via diffusion (extracellular to periplasm) (rxn08999_d0)
   Nitrite [stroma_0] <-> Nitrite [cytosol_0]
   Genes: unknown gene

78. nitrite transport via diffusion (extracellular to periplasm) (rxn08999_m0)
   Nitrite [mitochondria_0] <-> Nitrite [cytosol_0]
   Genes: unknown gene

79. nitrate transport via diffusion (extracellular to periplasm) (rxn09005_c0)
   Nitrate [extracellular_0] <-> Nitrate [cytosol_0]
   Genes: unknown gene

80. nitrate transport via diffusion (extracellular to periplasm) (rxn09005_d0)
   Nitrate [stroma_0] <-> Nitrate [cytosol_0]
   Genes: unknown gene

81. nitrate transport via diffusion (extracellular to periplasm) (rxn09005_m0)
   Nitrate [mitochondria_0] <-> Nitrate [cytosol_0]
   Genes: unknown gene

82. Octadecanoate transport via facilitated irreversible diffusion (extracellular to periplasm) (rxn09034_d0)
   ocdca [stroma_0] <-> ocdca [cytosol_0]
   Genes: unknown gene

83. ornithine transport via diffusion (extracellular to periplasm) (rxn09048_d0)
   Ornithine [cytosol_0] <-> Ornithine [stroma_0]
   Genes: unknown gene

84. ornithine transport via diffusion (extracellular to periplasm) (rxn09048_m0)
   Ornithine [cytosol_0] <-> Ornithine [mitochondria_0]
   Genes: unknown gene

85. ornithine transport via diffusion (extracellular to periplasm) (rxn09048_x0)
   Ornithine [cytosol_0] <-> Ornithine [peroxisome_0]
   Genes: unknown gene

86. Orotate transport via diffusion (extracellular to periplasm) (rxn09050_m0)
   Orotate [mitochondria_0] <-> Orotate [cytosol_0]
   Genes: unknown gene

87. L-phenylalanine transport via diffusion (extracellular to periplasm) (rxn09118_d0)
   L-Phenylalanine [stroma_0] <-> L-Phenylalanine [cytosol_0]
   Genes: unknown gene

88. L-phenylalanine transport via diffusion (extracellular to periplasm) (rxn09118_m0)
   L-Phenylalanine [mitochondria_0] <-> L-Phenylalanine [cytosol_0]
   Genes: unknown gene

89. L-phenylalanine transport via diffusion (extracellular to periplasm) (rxn09118_x0)
   L-Phenylalanine [peroxisome_0] <-> L-Phenylalanine [cytosol_0]
   Genes: unknown gene

90. phosphate transport via diffusion (extracellular to periplasm) (rxn09121_c0)
   Phosphate [extracellular_0] <-> Phosphate [cytosol_0]
   Genes: unknown gene

91. phosphate transport via diffusion (extracellular to periplasm) (rxn09121_d0)
   Phosphate [stroma_0] <-> Phosphate [cytosol_0]
   Genes: unknown gene

92. phosphate transport via diffusion (extracellular to periplasm) (rxn09121_m0)
   Phosphate [mitochondria_0] <-> Phosphate [cytosol_0]
   Genes: unknown gene

93. L-proline transport via diffusion (extracellular to periplasm) (rxn09193_d0)
   L-Proline [stroma_0] <-> L-Proline [cytosol_0]
   Genes: unknown gene

94. L-proline transport via diffusion (extracellular to periplasm) (rxn09193_m0)
   L-Proline [mitochondria_0] <-> L-Proline [cytosol_0]
   Genes: unknown gene

95. L-proline transport via diffusion (extracellular to periplasm) (rxn09193_x0)
   L-Proline [peroxisome_0] <-> L-Proline [cytosol_0]
   Genes: unknown gene

96. L-serine transport via diffusion (extracellular to periplasm) (rxn09248_d0)
   L-Serine [stroma_0] <-> L-Serine [cytosol_0]
   Genes: unknown gene

97. L-serine transport via diffusion (extracellular to periplasm) (rxn09248_m0)
   L-Serine [mitochondria_0] <-> L-Serine [cytosol_0]
   Genes: unknown gene

98. L-serine transport via diffusion (extracellular to periplasm) (rxn09248_x0)
   L-Serine [peroxisome_0] <-> L-Serine [cytosol_0]
   Genes: unknown gene

99. sucrose transport transport via diffusion (extracellular to periplasm) (rxn09275_c0)
   Sucrose [extracellular_0] <-> Sucrose [cytosol_0]
   Genes: unknown gene

100. sucrose transport transport via diffusion (extracellular to periplasm) (rxn09275_d0)
   Sucrose [stroma_0] <-> Sucrose [cytosol_0]
   Genes: unknown gene

101. sucrose transport transport via diffusion (extracellular to periplasm) (rxn09275_v0)
   Sucrose [vacuole_0] <-> Sucrose [cytosol_0]
   Genes: unknown gene

102. Thiamine transport via diffusion (extracellular to periplasm) (rxn09300_d0)
   Thiamin [stroma_0] <-> Thiamin [cytosol_0]
   Genes: unknown gene

103. L-threonine transport via diffusion (extracellular to periplasm) (rxn09307_d0)
   L-Threonine [stroma_0] <-> L-Threonine [cytosol_0]
   Genes: unknown gene

104. L-threonine transport via diffusion (extracellular to periplasm) (rxn09307_m0)
   L-Threonine [mitochondria_0] <-> L-Threonine [cytosol_0]
   Genes: unknown gene

105. L-threonine transport via diffusion (extracellular to periplasm) (rxn09307_x0)
   L-Threonine [peroxisome_0] <-> L-Threonine [cytosol_0]
   Genes: unknown gene

106. L-tyrosine transport via diffusion (extracellular to periplasm) (rxn09339_d0)
   L-Tyrosine [stroma_0] <-> L-Tyrosine [cytosol_0]
   Genes: unknown gene

107. L-tyrosine transport via diffusion (extracellular to periplasm) (rxn09339_m0)
   L-Tyrosine [mitochondria_0] <-> L-Tyrosine [cytosol_0]
   Genes: unknown gene

108. L-tyrosine transport via diffusion (extracellular to periplasm) (rxn09339_x0)
   L-Tyrosine [peroxisome_0] <-> L-Tyrosine [cytosol_0]
   Genes: unknown gene

109. uracil transport via diffusion (extracellular to periplasm) (rxn09366_d0)
   Uracil [stroma_0] <-> Uracil [cytosol_0]
   Genes: unknown gene

110. dTTP reversible uniport (rxn09686_d0)
   TTP [stroma_0] <-> TTP [cytosol_0]
   Genes: unknown gene

111. dTTP reversible uniport (rxn09686_m0)
   TTP [mitochondria_0] <-> TTP [cytosol_0]
   Genes: unknown gene

112. dTTP reversible uniport (rxn09686_v0)
   TTP [vacuole_0] <-> TTP [cytosol_0]
   Genes: unknown gene

113. Transport of tetrahydrofolate mitochondrial d0 (rxn09711_d0)
   Tetrahydrofolate [stroma_0] <-> Tetrahydrofolate [cytosol_0]
   Genes: Bradi1g05630.1 or Bradi1g09560.1 or Bradi1g56020.1

114. Transport of tetrahydrofolate mitochondrial m0 (rxn09711_m0)
   Tetrahydrofolate [mitochondria_0] <-> Tetrahydrofolate [cytosol_0]
   Genes: Bradi1g05630.1 or Bradi1g09560.1 or Bradi1g56020.1

115. Transport of tetrahydrofolate mitochondrial v0 (rxn09711_v0)
   Tetrahydrofolate [vacuole_0] <-> Tetrahydrofolate [cytosol_0]
   Genes: Bradi1g05630.1 or Bradi1g09560.1 or Bradi1g56020.1

116. Transport of pyruvate mitochondrial m0 (rxn09717_m0)
   Pyruvate [mitochondria_0] + H+ [mitochondria_0] <-> Pyruvate [cytosol_0] + H+ [cytosol_0]
   Genes: Bradi3g35732.3

117. NH3 mitochondrial transport (rxn09736_c0)
   NH3 [extracellular_0] <-> NH3 [cytosol_0]
   Genes: unknown gene

118. NH3 mitochondrial transport (rxn09736_d0)
   NH3 [stroma_0] <-> NH3 [cytosol_0]
   Genes: unknown gene

119. NH3 mitochondrial transport (rxn09736_m0)
   NH3 [mitochondria_0] <-> NH3 [cytosol_0]
   Genes: unknown gene

120. Tricarboxylate transport protein d0 (rxn09777_d0)
   Citrate [stroma_0] + Isocitrate [cytosol_0] <-> Citrate [cytosol_0] + Isocitrate [stroma_0]
   Genes: unknown gene

121. Tricarboxylate transport protein m0 (rxn09777_m0)
   Citrate [mitochondria_0] + Isocitrate [cytosol_0] <-> Citrate [cytosol_0] + Isocitrate [mitochondria_0]
   Genes: unknown gene

122. Tricarboxylate transport protein x0 (rxn09777_x0)
   Citrate [peroxisome_0] + Isocitrate [cytosol_0] <-> Citrate [cytosol_0] + Isocitrate [peroxisome_0]
   Genes: unknown gene

123. S-Adenosyl-L-methionine reversible transport, mitochondrial (rxn09784_d0)
   S-Adenosyl-L-methionine [stroma_0] <-> S-Adenosyl-L-methionine [cytosol_0]
   Genes: unknown gene

124. S-Adenosyl-L-methionine reversible transport, mitochondrial (rxn09784_m0)
   S-Adenosyl-L-methionine [mitochondria_0] <-> S-Adenosyl-L-methionine [cytosol_0]
   Genes: unknown gene

125. Transport of S adenosyl L homocysteine mitochondrial d0 (rxn09785_d0)
   S-Adenosyl-homocysteine [stroma_0] <-> S-Adenosyl-homocysteine [cytosol_0]
   Genes: unknown gene

126. Transport of S adenosyl L homocysteine mitochondrial m0 (rxn09785_m0)
   S-Adenosyl-homocysteine [mitochondria_0] <-> S-Adenosyl-homocysteine [cytosol_0]
   Genes: unknown gene

127. 4-Hydroxybenzoate mitochondrial transport (rxn09792_m0)
   4-Hydroxybenzoate [mitochondria_0] <-> 4-Hydroxybenzoate [cytosol_0]
   Genes: unknown gene

128. 4-Aminobenzoate mitochondrial transport via diffusion (rxn09794_d0)
   ABEE [stroma_0] <-> ABEE [cytosol_0]
   Genes: unknown gene

129. 4-Aminobenzoate mitochondrial transport via diffusion (rxn09794_m0)
   ABEE [mitochondria_0] <-> ABEE [cytosol_0]
   Genes: unknown gene

130. (S)-Dihydrooroate nuclear transport (rxn09817_d0)
   S-Dihydroorotate [stroma_0] <-> S-Dihydroorotate [cytosol_0]
   Genes: unknown gene

131. (S)-Dihydrooroate nuclear transport (rxn09817_m0)
   S-Dihydroorotate [mitochondria_0] <-> S-Dihydroorotate [cytosol_0]
   Genes: unknown gene

132. glyoxylate transport, peroxisomal (rxn09839_d0)
   Glyoxalate [stroma_0] <-> Glyoxalate [cytosol_0]
   Genes: unknown gene

133. glyoxylate transport, peroxisomal (rxn09839_m0)
   Glyoxalate [mitochondria_0] <-> Glyoxalate [cytosol_0]
   Genes: unknown gene

134. glyoxylate transport, peroxisomal (rxn09839_x0)
   Glyoxalate [peroxisome_0] <-> Glyoxalate [cytosol_0]
   Genes: unknown gene

135. CO transporter via diffusion (rxn10480_c0)
   CO [extracellular_0] <-> CO [cytosol_0]
   Genes: unknown gene

136. CO transporter via diffusion (rxn10480_d0)
   CO [stroma_0] <-> CO [cytosol_0]
   Genes: unknown gene

137. CO transporter via diffusion (rxn10480_m0)
   CO [mitochondria_0] <-> CO [cytosol_0]
   Genes: unknown gene

138. CO transporter via diffusion (rxn10480_v0)
   CO [vacuole_0] <-> CO [cytosol_0]
   Genes: unknown gene

139. CO transporter via diffusion (rxn10480_x0)
   CO [peroxisome_0] <-> CO [cytosol_0]
   Genes: unknown gene

140. H2CO3 transport (rxn10826_d0)
   H2CO3 [stroma_0] <-> H2CO3 [cytosol_0]
   Genes: unknown gene

141. H2CO3 transport (rxn10826_m0)
   H2CO3 [mitochondria_0] <-> H2CO3 [cytosol_0]
   Genes: unknown gene

142. H2CO3 transport (rxn10826_v0)
   H2CO3 [vacuole_0] <-> H2CO3 [cytosol_0]
   Genes: unknown gene

143. H2CO3 transport (rxn10826_x0)
   H2CO3 [peroxisome_0] <-> H2CO3 [cytosol_0]
   Genes: unknown gene

144. CoA transporter (rxn10832_d0)
   CoA [stroma_0] <-> CoA [cytosol_0]
   Genes: unknown gene

145. CoA transporter (rxn10832_m0)
   CoA [mitochondria_0] <-> CoA [cytosol_0]
   Genes: unknown gene

146. Nicotinamide transport d0 (rxn10867_d0)
   Nicotinamide [stroma_0] <-> Nicotinamide [cytosol_0]
   Genes: unknown gene

147. Nicotinamide transport m0 (rxn10867_m0)
   Nicotinamide [mitochondria_0] <-> Nicotinamide [cytosol_0]
   Genes: unknown gene

148. EX_akg_e (rxn10923_d0)
   2-Oxoglutarate [stroma_0] <-> 2-Oxoglutarate [cytosol_0]
   Genes: unknown gene

149. EX_akg_e (rxn10923_m0)
   2-Oxoglutarate [mitochondria_0] <-> 2-Oxoglutarate [cytosol_0]
   Genes: unknown gene

150. EX_akg_e (rxn10923_x0)
   2-Oxoglutarate [peroxisome_0] <-> 2-Oxoglutarate [cytosol_0]
   Genes: unknown gene

151. EX_succ_e (rxn10952_d0)
   Succinate [stroma_0] <-> Succinate [cytosol_0]
   Genes: unknown gene

152. EX_succ_e (rxn10952_m0)
   Succinate [mitochondria_0] <-> Succinate [cytosol_0]
   Genes: unknown gene

153. EX_succ_e (rxn10952_x0)
   Succinate [peroxisome_0] <-> Succinate [cytosol_0]
   Genes: unknown gene

154. EX_fum_e (rxn11013_d0)
   Fumarate [stroma_0] <-> Fumarate [cytosol_0]
   Genes: unknown gene

155. EX_fum_e (rxn11013_m0)
   Fumarate [mitochondria_0] <-> Fumarate [cytosol_0]
   Genes: unknown gene

156. EX_fum_e (rxn11013_x0)
   Fumarate [peroxisome_0] <-> Fumarate [cytosol_0]
   Genes: unknown gene

157. transport of glycolate [cytosol-extraorganism](passive) (rxn12426_d0)
   Glycolate [stroma_0] <-> Glycolate [cytosol_0]
   Genes: unknown gene

158. transport of glycolate [cytosol-extraorganism](passive) (rxn12426_m0)
   Glycolate [mitochondria_0] <-> Glycolate [cytosol_0]
   Genes: unknown gene

159. transport of glycolate [cytosol-extraorganism](passive) (rxn12426_x0)
   Glycolate [peroxisome_0] <-> Glycolate [cytosol_0]
   Genes: unknown gene

160. acetyl-CoA transport, nuclear (rxn13213_d0)
   Acetyl-CoA [stroma_0] <-> Acetyl-CoA [cytosol_0]
   Genes: unknown gene

161. acetyl-CoA transport, nuclear (rxn13213_m0)
   Acetyl-CoA [mitochondria_0] <-> Acetyl-CoA [cytosol_0]
   Genes: unknown gene

162. farnesyl diphosphate transport (mitochondrial) (rxn13290_d0)
   Farnesyldiphosphate [stroma_0] <-> Farnesyldiphosphate [cytosol_0]
   Genes: unknown gene

163. NADP transporter (rxn13360_d0)
   NADP [stroma_0] <-> NADP [cytosol_0]
   Genes: unknown gene

164. NADP transporter (rxn13360_m0)
   NADP [mitochondria_0] <-> NADP [cytosol_0]
   Genes: unknown gene

165. NAD plus transport Peroxisomal membrane d0 (rxn13361_d0)
   NAD [stroma_0] <-> NAD [cytosol_0]
   Genes: unknown gene

166. NAD plus transport Peroxisomal membrane m0 (rxn13361_m0)
   NAD [mitochondria_0] <-> NAD [cytosol_0]
   Genes: unknown gene

167. Oxaloacetate transport (rxn13365_d0)
   Oxaloacetate [stroma_0] <-> Oxaloacetate [cytosol_0]
   Genes: unknown gene

168. Oxaloacetate transport (rxn13365_m0)
   Oxaloacetate [mitochondria_0] <-> Oxaloacetate [cytosol_0]
   Genes: unknown gene

169. Oxaloacetate transport (rxn13365_x0)
   Oxaloacetate [peroxisome_0] <-> Oxaloacetate [cytosol_0]
   Genes: unknown gene

170. NADH dehydrogenase (ubiquinone-8 & 4 protons) (rxn13726_j0), EC 1.6.5.3
   NADH [mitochondria_0] + 5 H+ [mitochondria_0] + Ubiquinone-8 [mitochondria_0] -> NAD [mitochondria_0] + 4 H+ [mitochondria_IMMem_0] + Ubiquinol-8 [mitochondria_0]
   Genes: (Bradi3g37311.1 or Bradi1g47512.1) or Bradi2g22070.1 or Bradi3g34557.2 or Bradi1g71700.1 or (Bradi5g05150.2 or Bradi3g43190.1) or Bradi1g64250.1 or Bradi1g19930.1 or Bradi1g65310.2 or Bradi3g55340.1 or Bradi3g34360.1 or Bradi1g30060.1 or Bradi1g76450.1 or Bradi3g32900.1 or Bradi1g35080.1 or Bradi1g53800.1 or Bradi2g20370.3 or Bradi1g11520.2 or Bradi2g40855.1 or Bradi1g23160.1 or Bradi3g44590.1 or Bradi3g16290.1 or (Bradi2g18790.1 or Bradi2g48410.1) or (Bradi1g07150.1 or Bradi1g05764.1 or Bradi1g46652.1)

171. deoxyadenosine transport (rxn13822_d0)
   5'-Deoxyadenosine [stroma_0] <-> 5'-Deoxyadenosine [cytosol_0]
   Genes: unknown gene

172. deoxyadenosine transport (rxn13822_m0)
   5'-Deoxyadenosine [mitochondria_0] <-> 5'-Deoxyadenosine [cytosol_0]
   Genes: unknown gene

173. TRANS-RXNAVI-26408 (rxn28606_d0)
   Oleate [stroma_0] <-> Oleate [cytosol_0]
   Genes: unknown gene

174. EX_gln_L_e (rxn29086_d0)
   L-Glutamine [stroma_0] <-> L-Glutamine [cytosol_0]
   Genes: unknown gene

175. EX_gln_L_e (rxn29086_m0)
   L-Glutamine [mitochondria_0] <-> L-Glutamine [cytosol_0]
   Genes: unknown gene

176. EX_gln_L_e (rxn29086_x0)
   L-Glutamine [peroxisome_0] <-> L-Glutamine [cytosol_0]
   Genes: unknown gene

177. TRANS-RXN0-240.cp (rxn29122_m0)
   BIOT [mitochondria_0] <-> BIOT [cytosol_0]
   Genes: unknown gene

178. JM_Cre_737 (rxn29240_d0)
   ATP [cytosol_0] + ADP [stroma_0] <-> ATP [stroma_0] + ADP [cytosol_0]
   Genes: unknown gene

179. JM_Cre_737 (rxn29240_m0)
   ATP [cytosol_0] + ADP [mitochondria_0] <-> ATP [mitochondria_0] + ADP [cytosol_0]
   Genes: unknown gene

180. JM_Cre_737 (rxn29240_v0)
   ATP [cytosol_0] + ADP [vacuole_0] <-> ATP [vacuole_0] + ADP [cytosol_0]
   Genes: unknown gene

181. TRANS-RXNAVI-12503.ce (rxn29246_d0)
   beta-D-Glucose 6-phosphate [stroma_0] <-> beta-D-Glucose 6-phosphate [cytosol_0]
   Genes: unknown gene

182. ABC TRANSPORTER 1 (rxn29318_d0)
   ATP [stroma_0] <-> ATP [cytosol_0]
   Genes: unknown gene

183. ABC TRANSPORTER 1 (rxn29318_m0)
   ATP [mitochondria_0] <-> ATP [cytosol_0]
   Genes: unknown gene

184. ABC TRANSPORTER 1 (rxn29318_v0)
   ATP [vacuole_0] <-> ATP [cytosol_0]
   Genes: unknown gene

185. CTP transport via diffusion (rxn29325_d0)
   CTP [stroma_0] <-> CTP [cytosol_0]
   Genes: unknown gene

186. CTP transport via diffusion (rxn29325_m0)
   CTP [mitochondria_0] <-> CTP [cytosol_0]
   Genes: unknown gene

187. CTP transport via diffusion (rxn29325_v0)
   CTP [vacuole_0] <-> CTP [cytosol_0]
   Genes: unknown gene

188. TRANS-RXNAVI-26378 (rxn29342_d0)
   UTP [stroma_0] <-> UTP [cytosol_0]
   Genes: unknown gene

189. TRANS-RXNAVI-26378 (rxn29342_m0)
   UTP [mitochondria_0] <-> UTP [cytosol_0]
   Genes: unknown gene

190. TRANS-RXNAVI-26378 (rxn29342_v0)
   UTP [vacuole_0] <-> UTP [cytosol_0]
   Genes: unknown gene

191. PPI transport (rxn29733_d0)
   PPi [stroma_0] <-> PPi [cytosol_0]
   Genes: unknown gene

192. PPI transport (rxn29733_m0)
   PPi [mitochondria_0] <-> PPi [cytosol_0]
   Genes: unknown gene

193. PPI transport (rxn29733_v0)
   PPi [vacuole_0] <-> PPi [cytosol_0]
   Genes: unknown gene

194. PPI transport (rxn29733_x0)
   PPi [peroxisome_0] <-> PPi [cytosol_0]
   Genes: unknown gene

195. TRANS-RXNAVI-26920.ce (rxn29785_d0)
   NADH [stroma_0] <-> NADH [cytosol_0]
   Genes: unknown gene

196. TRANS-RXNAVI-26920.ce (rxn29785_m0)
   NADH [mitochondria_0] <-> NADH [cytosol_0]
   Genes: unknown gene

197. Ex16 (rxn31154_d0)
   hn [extracellular_0] <-> hn [stroma_0]
   Genes: unknown gene

198. AMP transport via diffusion (rxn31160_m0)
   AMP [mitochondria_0] <-> AMP [cytosol_0]
   Genes: unknown gene

199. JM_Cre_725 (rxn31167_d0)
   Glyceraldehyde3-phosphate [stroma_0] <-> Glyceraldehyde3-phosphate [cytosol_0]
   Genes: unknown gene

200. JM_Cre_725 (rxn31167_m0)
   Glyceraldehyde3-phosphate [mitochondria_0] <-> Glyceraldehyde3-phosphate [cytosol_0]
   Genes: unknown gene

201. JM_Cre_725 (rxn31167_x0)
   Glyceraldehyde3-phosphate [peroxisome_0] <-> Glyceraldehyde3-phosphate [cytosol_0]
   Genes: unknown gene

202. TCP8 (rxn31168_d0)
   Glycerone-phosphate [stroma_0] <-> Glycerone-phosphate [cytosol_0]
   Genes: unknown gene

203. TCP8 (rxn31168_m0)
   Glycerone-phosphate [mitochondria_0] <-> Glycerone-phosphate [cytosol_0]
   Genes: unknown gene

204. TCP8 (rxn31168_x0)
   Glycerone-phosphate [peroxisome_0] <-> Glycerone-phosphate [cytosol_0]
   Genes: unknown gene

205. TPT APE2 ACCLIMATION OF PHOTOSYNTHESIS TO ENVIRONMENT d0 (rxn31169_d0)
   3-Phosphoglycerate [stroma_0] <-> 3-Phosphoglycerate [cytosol_0]
   Genes: unknown gene

206. TPT APE2 ACCLIMATION OF PHOTOSYNTHESIS TO ENVIRONMENT m0 (rxn31169_m0)
   3-Phosphoglycerate [mitochondria_0] <-> 3-Phosphoglycerate [cytosol_0]
   Genes: unknown gene

207. TPT APE2 ACCLIMATION OF PHOTOSYNTHESIS TO ENVIRONMENT x0 (rxn31169_x0)
   3-Phosphoglycerate [peroxisome_0] <-> 3-Phosphoglycerate [cytosol_0]
   Genes: unknown gene

208. AMP transport via diffusion (rxn31358_d0)
   AMP [stroma_0] <-> AMP [cytosol_0]
   Genes: unknown gene

209. 10-Formyltetrahydrofolate transport via diffusion (rxn31828_d0)
   10-Formyltetrahydrofolate [stroma_0] <-> 10-Formyltetrahydrofolate [cytosol_0]
   Genes: Bradi1g05630.1 or Bradi1g09560.1 or Bradi1g56020.1

210. 10-Formyltetrahydrofolate transport via diffusion (rxn31828_m0)
   10-Formyltetrahydrofolate [mitochondria_0] <-> 10-Formyltetrahydrofolate [cytosol_0]
   Genes: Bradi1g05630.1 or Bradi1g09560.1 or Bradi1g56020.1

211. 10-Formyltetrahydrofolate transport via diffusion (rxn31828_v0)
   10-Formyltetrahydrofolate [vacuole_0] <-> 10-Formyltetrahydrofolate [cytosol_0]
   Genes: Bradi1g05630.1 or Bradi1g09560.1 or Bradi1g56020.1

212. d0 (rxn31927_d0)
   Thiamine phosphate [stroma_0] <-> Thiamine phosphate [cytosol_0]
   Genes: unknown gene

213. d0 (rxn32037_d0)
   Pyridoxine phosphate [stroma_0] <-> Pyridoxine phosphate [cytosol_0]
   Genes: unknown gene

214. m0 (rxn32037_m0)
   Pyridoxine phosphate [mitochondria_0] <-> Pyridoxine phosphate [cytosol_0]
   Genes: unknown gene

215. x0 (rxn32037_x0)
   Pyridoxine phosphate [peroxisome_0] <-> Pyridoxine phosphate [cytosol_0]
   Genes: unknown gene

216. D-glycerate transport via diffusion (rxn32435_d0)
   Glycerate [stroma_0] <-> Glycerate [cytosol_0]
   Genes: unknown gene

217. D-glycerate transport via diffusion (rxn32435_m0)
   Glycerate [mitochondria_0] <-> Glycerate [cytosol_0]
   Genes: unknown gene

218. D-glycerate transport via diffusion (rxn32435_x0)
   Glycerate [peroxisome_0] <-> Glycerate [cytosol_0]
   Genes: unknown gene

219. JM_Cre_685 (rxn32592_d0)
   Chorismate [stroma_0] <-> Chorismate [cytosol_0]
   Genes: unknown gene

220. JM_Cre_685 (rxn32592_m0)
   Chorismate [mitochondria_0] <-> Chorismate [cytosol_0]
   Genes: unknown gene

221. JM_Cre_685 (rxn32592_x0)
   Chorismate [peroxisome_0] <-> Chorismate [cytosol_0]
   Genes: unknown gene

222. d0 (rxn32628_d0)
   5-Formyltetrahydrofolate [stroma_0] <-> 5-Formyltetrahydrofolate [cytosol_0]
   Genes: Bradi1g05630.1 or Bradi1g09560.1 or Bradi1g56020.1

223. m0 (rxn32628_m0)
   5-Formyltetrahydrofolate [mitochondria_0] <-> 5-Formyltetrahydrofolate [cytosol_0]
   Genes: Bradi1g05630.1 or Bradi1g09560.1 or Bradi1g56020.1

224. v0 (rxn32628_v0)
   5-Formyltetrahydrofolate [vacuole_0] <-> 5-Formyltetrahydrofolate [cytosol_0]
   Genes: Bradi1g05630.1 or Bradi1g09560.1 or Bradi1g56020.1

225. d0 (rxn33186_d0)
   NADPH [stroma_0] <-> NADPH [cytosol_0]
   Genes: unknown gene

226. m0 (rxn33186_m0)
   NADPH [mitochondria_0] <-> NADPH [cytosol_0]
   Genes: unknown gene

227. dimethylallyl-diphosphate transport (rxn34362_d0)
   DMAPP [stroma_0] <-> DMAPP [cytosol_0]
   Genes: unknown gene

228. beta fructose 6 phosphate transport chloroplast d0 (rxn34364_d0)
   6-O-phosphonato-beta-D-fructofuranose [stroma_0] <-> 6-O-phosphonato-beta-D-fructofuranose [cytosol_0]
   Genes: unknown gene

229. KAPA transport Peroxisomal membrane m0 (rxn38788_m0)
   8-Amino-7-oxononanoate [mitochondria_0] <-> 8-Amino-7-oxononanoate [cytosol_0]
   Genes: unknown gene

230. KAPA transport Peroxisomal membrane x0 (rxn38788_x0)
   8-Amino-7-oxononanoate [peroxisome_0] <-> 8-Amino-7-oxononanoate [cytosol_0]
   Genes: unknown gene

231. hydroxymethyldihydropterin transport Mitochondrial membrane m0 (rxn38795_m0)
   6-hydroxymethyl dihydropterin [mitochondria_0] <-> 6-hydroxymethyl dihydropterin [cytosol_0]
   Genes: unknown gene

232. 5-Methyltetrahydrofolate transport via diffusion (rxn39241_d0)
   5-Methyltetrahydrofolate [cytosol_0] <-> 5-Methyltetrahydrofolate [stroma_0]
   Genes: Bradi1g05630.1 or Bradi1g09560.1 or Bradi1g56020.1

233. 5-Methyltetrahydrofolate transport via diffusion (rxn39241_m0)
   5-Methyltetrahydrofolate [cytosol_0] <-> 5-Methyltetrahydrofolate [mitochondria_0]
   Genes: Bradi1g05630.1 or Bradi1g09560.1 or Bradi1g56020.1

234. 5-Methyltetrahydrofolate transport via diffusion (rxn39241_v0)
   5-Methyltetrahydrofolate [cytosol_0] <-> 5-Methyltetrahydrofolate [vacuole_0]
   Genes: Bradi1g05630.1 or Bradi1g09560.1 or Bradi1g56020.1

235. 5,10-Methylenetetrahydrofolate transport, diffusion (rxn39242_d0)
   5-10-Methylenetetrahydrofolate [cytosol_0] <-> 5-10-Methylenetetrahydrofolate [stroma_0]
   Genes: Bradi1g05630.1 or Bradi1g09560.1 or Bradi1g56020.1

236. 5,10-Methylenetetrahydrofolate transport, diffusion (rxn39242_m0)
   5-10-Methylenetetrahydrofolate [cytosol_0] <-> 5-10-Methylenetetrahydrofolate [mitochondria_0]
   Genes: Bradi1g05630.1 or Bradi1g09560.1 or Bradi1g56020.1

237. 5,10-Methylenetetrahydrofolate transport, diffusion (rxn39242_v0)
   5-10-Methylenetetrahydrofolate [cytosol_0] <-> 5-10-Methylenetetrahydrofolate [vacuole_0]
   Genes: Bradi1g05630.1 or Bradi1g09560.1 or Bradi1g56020.1

238. 5 10 Methylenyltetrahydrofolate Transport d0 (rxn39243_d0)
   5-10-Methenyltetrahydrofolate [cytosol_0] <-> 5-10-Methenyltetrahydrofolate [stroma_0]
   Genes: Bradi1g05630.1 or Bradi1g09560.1 or Bradi1g56020.1

239. 5 10 Methylenyltetrahydrofolate Transport m0 (rxn39243_m0)
   5-10-Methenyltetrahydrofolate [cytosol_0] <-> 5-10-Methenyltetrahydrofolate [mitochondria_0]
   Genes: Bradi1g05630.1 or Bradi1g09560.1 or Bradi1g56020.1

240. 5 10 Methylenyltetrahydrofolate Transport v0 (rxn39243_v0)
   5-10-Methenyltetrahydrofolate [cytosol_0] <-> 5-10-Methenyltetrahydrofolate [vacuole_0]
   Genes: Bradi1g05630.1 or Bradi1g09560.1 or Bradi1g56020.1

241. Hydrouracil Transport d0 (rxn39244_d0)
   Hydrouracil [cytosol_0] <-> Hydrouracil [stroma_0]
   Genes: unknown gene

242. S Adenosyl 4 methylthio 2 oxobutanoate Transport m0 (rxn39249_m0)
   S-Adenosyl-4-methylthio-2-oxobutanoate [cytosol_0] <-> S-Adenosyl-4-methylthio-2-oxobutanoate [mitochondria_0]
   Genes: unknown gene

243. Solanesyl diphosphate Transport d0 (rxn39253_d0)
   Solanesyl diphosphate [cytosol_0] <-> Solanesyl diphosphate [stroma_0]
   Genes: unknown gene

244. Solanesyl diphosphate Transport m0 (rxn39253_m0)
   Solanesyl diphosphate [cytosol_0] <-> Solanesyl diphosphate [mitochondria_0]
   Genes: unknown gene

245. Ubiquinone 9 Transport m0 (rxn39254_m0)
   2,3-dimethoxy-5-methyl-6-[(2E,6E,10E,14E,18E,22E,26E,30E)-3,7,11,15,19,23,27,31,35-nonamethylhexatriaconta-2,6,10,14,18,22,26,30,34-nonaen-1-yl]benzene-1,4-diol [cytosol_0] <-> 2,3-dimethoxy-5-methyl-6-[(2E,6E,10E,14E,18E,22E,26E,30E)-3,7,11,15,19,23,27,31,35-nonamethylhexatriaconta-2,6,10,14,18,22,26,30,34-nonaen-1-yl]benzene-1,4-diol [mitochondria_0]
   Genes: unknown gene

246. Plastoquinone Transport d0 (rxn39255_d0)
   Plastoquinol-9 [cytosol_0] <-> Plastoquinol-9 [stroma_0]
   Genes: unknown gene

247. cytochrome-c reductase (ubiquinol8: 4 protons translocated) (rxn13689_j0), EC 1.10.2.2
   2 H+ [mitochondria_0] + 2 Cytochrome c3+ [mitochondria_0] + Ubiquinol-8 [mitochondria_0] <-> 4 H+ [mitochondria_IMMem_0] + 2 Cytochrome c2+ [mitochondria_0] + Ubiquinone-8 [mitochondria_0]
   Genes: Bradi2g19332.2 or Bradi1g70180.1 or (Bradi1g47517.1 or Bradi1g47516.1) or (Bradi5g08390.1 or Bradi3g44410.1) or (Bradi4g41857.1 or Bradi3g45281.1) or (Bradi1g54370.1 or Bradi1g04740.1) or Bradi1g47890.2 or Bradi2g25980.1 or Bradi3g42710.1

248. cytochrome c oxidase Complex IV (rxn35347_j0)
   O2 [mitochondria_0] + 8 H+ [mitochondria_0] + 4 Cytochrome c2+ [mitochondria_0] -> 2 H2O [mitochondria_0] + 4 H+ [mitochondria_IMMem_0] + 4 Cytochrome c3+ [mitochondria_0]
   Genes: Bradi1g17526.1 or Bradi1g51120.1 or Bradi1g07230.1 or (Bradi1g60710.1 or Bradi1g21290.1) or (Bradi3g54530.3 or Bradi4g04710.1 or Bradi1g17046.1)

Genes: Bradi1g05630.1, Bradi1g09560.1, Bradi1g56020.1, Bradi3g35732.3, Bradi2g19332.2, Bradi1g70180.1, Bradi1g47517.1, Bradi1g47516.1, Bradi5g08390.1, Bradi3g44410.1, Bradi4g41857.1, Bradi3g45281.1, Bradi1g54370.1, Bradi1g04740.1, Bradi1g47890.2, Bradi2g25980.1, Bradi3g42710.1, Bradi3g37311.1, Bradi1g47512.1, Bradi2g22070.1, Bradi3g34557.2, Bradi1g71700.1, Bradi5g05150.2, Bradi3g43190.1, Bradi1g64250.1, Bradi1g19930.1, Bradi1g65310.2, Bradi3g55340.1, Bradi3g34360.1, Bradi1g30060.1, Bradi1g76450.1, Bradi3g32900.1, Bradi1g35080.1, Bradi1g53800.1, Bradi2g20370.3, Bradi1g11520.2, Bradi2g40855.1, Bradi1g23160.1, Bradi3g44590.1, Bradi3g16290.1, Bradi2g18790.1, Bradi2g48410.1, Bradi1g07150.1, Bradi1g05764.1, Bradi1g46652.1, Bradi1g17526.1, Bradi1g51120.1, Bradi1g07230.1, Bradi1g60710.1, Bradi1g21290.1, Bradi3g54530.3, Bradi4g04710.1, Bradi1g17046.1